mevalonate pathway II (archaea) in an organism or community that the file does not name
Subsystem of agita_genomic (mishakula-group/Dechloromonas_agitata_GSM), a genome-scale metabolic model of an organism or community that the file does not name. It holds 21 reactions and 5 genes.

reaction | equation | compartment | EC | gene rule | PMID
Isopentenyl-diphosphate delta3-delta2-isomerase | Isopentenyldiphosphate-c0 ⇌ DMAPP-c0 | cytosol | 5.3.3.2 | - | -
Isopentenyl phosphate isomerase | Isopentenyl phosphate ⇌ DMAP | cytosol | 5.3.3.2 | - | -
Acetyl-CoA:acetyl-CoA C-acetyltransferase | 2 Acetyl-CoA-c0 ⇌ CoA-c0 + Acetoacetyl-CoA-c0 | cytosol | 2.3.1.9, 2.3.1.16 | NZ_KI912532_1_2087574_2088746 or NZ_KI912532_1_2268105_2269373 or NZ_KI912532_1_2276265_2277458 or NZ_KI912532_1_265185_263995 or NZ_KI912532_1_784448_785629 | -
Succinyl-CoA:acetyl-CoA C-acyltransferase | CoA-c0 + 3-Oxoadipyl-CoA-c0 → Acetyl-CoA-c0 + Succinyl-CoA-c0 | cytosol | 2.3.1.16 | NZ_KI912532_1_2268105_2269373 | -
acetyl-CoA:propanoyl-CoA 2-C-acetyltransferase | Acetyl-CoA-c0 + Propionyl-CoA-c0 ⇌ CoA-c0 + 2-Methylacetoacetyl-CoA-c0 | cytosol | 2.3.1.16 | NZ_KI912532_1_2268105_2269373 | -
butanoyl-CoA:acetyl-CoA C-butanoyltransferase | Acetyl-CoA-c0 + Butyryl-CoA-c0 ⇌ CoA-c0 + 3-Oxohexanoyl-CoA-c0 | cytosol | 2.3.1.16 | NZ_KI912532_1_2268105_2269373 | -
Octanoyl-CoA:acetyl-CoA C-acyltransferase | Acetyl-CoA-c0 + Octanoyl-CoA-c0 ⇌ CoA-c0 + 3-Oxodecanoyl-CoA-c0 | cytosol | 2.3.1.16 | NZ_KI912532_1_2268105_2269373 | -
myristoyl-CoA:acetylCoA C-myristoyltransferase | Acetyl-CoA-c0 + Myristoyl-CoA-c0 ⇌ CoA-c0 + 3-Oxopalmitoyl-CoA-c0 | cytosol | 2.3.1.16 | NZ_KI912532_1_2268105_2269373 | -
Decanoyl-CoA:acetyl-CoA C-acyltransferase | Acetyl-CoA-c0 + Decanoyl-CoA-c0 ⇌ CoA-c0 + 3-Oxododecanoyl-CoA-c0 | cytosol | 2.3.1.16 | NZ_KI912532_1_2268105_2269373 | -
Hexanoyl-CoA:acetyl-CoA C-acyltransferase | Acetyl-CoA-c0 + Hexanoyl-CoA ⇌ CoA-c0 + 3-Oxooctanoyl-CoA-c0 | cytosol | 2.3.1.16 | NZ_KI912532_1_2268105_2269373 | -
rxn03796 | CoA-c0 + Benzoyl acetyl-CoA ⇌ H+-c0 + Acetyl-CoA-c0 + Benzoyl-CoA-c0 | cytosol | 2.3.1.16 | NZ_KI912532_1_2268105_2269373 | -
Acyl-CoA:acetyl-CoA C-acyltransferase | Acetyl-CoA-c0 + Acyl-CoA-c0 ⇌ CoA-c0 + 3-Oxoacyl-CoA-c0 | cytosol | 2.3.1.16 | NZ_KI912532_1_2268105_2269373 | -
Lauroyl-CoA:acetyl-CoA C-acyltransferase | Acetyl-CoA-c0 + Lauroyl-CoA-c0 ⇌ CoA-c0 + 3-Oxotetradecanoyl-CoA-c0 | cytosol | 2.3.1.16 | NZ_KI912532_1_2268105_2269373 | -
rxn07681 | Acetyl-CoA-c0 + OPC6-CoA ⇌ CoA-c0 + 3-Oxo-OPC8-CoA | cytosol | 2.3.1.16 | NZ_KI912532_1_2268105_2269373 | -
rxn07685 | Acetyl-CoA-c0 + OPC4-CoA ⇌ CoA-c0 + 3-Oxo-OPC6-CoA | cytosol | 2.3.1.16 | NZ_KI912532_1_2268105_2269373 | -
rxn07689 | Acetyl-CoA-c0 + (+)-7-Isojasmonic acid CoA ⇌ CoA-c0 + 3-Oxo-OPC4-CoA | cytosol | 2.3.1.16 | NZ_KI912532_1_2268105_2269373 | -
rxn07727 | Acetyl-CoA-c0 + (4Z,7Z,10Z,13Z,16Z,19Z)-Docosahexaenoyl-CoA ⇌ CoA-c0 + (6Z,9Z,12Z,15Z,18Z,21Z)-3-Oxotetracosahexa-6,9,12,15,18,21-enoyl-CoA | cytosol | 2.3.1.16 | NZ_KI912532_1_2268105_2269373 | -
rxn07743 | Acetyl-CoA-c0 + (4Z,7Z,10Z,13Z,16Z)-Docosapentaenoyl-CoA ⇌ CoA-c0 + (6Z,9Z,12Z,15Z,18Z)-3-Oxotetracosapenta-6,9,12,15,18-enoyl-CoA | cytosol | 2.3.1.16 | NZ_KI912532_1_2268105_2269373 | -
7-methyl-3-oxo-6-octenoyl-CoA:acetyl-CoA C-acyltransferase | CoA-c0 + 7-Methyl-3-oxo-6-octenoyl-CoA ⇌ Acetyl-CoA-c0 + 5-Methylhex-4-enoyl-CoA | cytosol | 2.3.1.16 | NZ_KI912532_1_2268105_2269373 | -
3-methylcrotonyl-CoA:acetyl-CoA C-acyltransferase | CoA-c0 + 5-Methyl-3-oxo-4-hexenoyl-CoA ⇌ H+-c0 + Acetyl-CoA-c0 + Dimethylacryloyl-CoA-c0 | cytosol | 2.3.1.16 | NZ_KI912532_1_2268105_2269373 | -
3-ketoacyl-CoA thiolase | CoA-c0 + 3-Oxostearoyl-CoA-c0 → H+-c0 + Acetyl-CoA-c0 + Palmitoyl-CoA-c0 | cytosol | 2.3.1.16 | NZ_KI912532_1_2268105_2269373 | -